A KEGG organism pathway
Organism: Bacillus velezensis UCMB5036 (Prokaryotes > Bacteria > Bacilli > Bacillus)
Genes are placed on KEGG's reference pathway by orthology. The organism may not use every step.

## Reaction sequence 1 (genes listed for only part of it)
Step 1: GTP => Formamidopyrimidine nucleoside triphosphate. GTP + H2O <=> Formamidopyrimidine nucleoside triphosphate (R00428, EC 3.5.4.16). Catalysed by GTP cyclohydrolase IA: folEA (BAM5036_2021).
Step 2: Formamidopyrimidine nucleoside triphosphate => 2,5-Diaminopyrimidine nucleoside triphosphate. Formamidopyrimidine nucleoside triphosphate + H2O <=> 2,5-Diaminopyrimidine nucleoside triphosphate + Formate (R05046, EC 3.5.4.16). Catalysed by GTP cyclohydrolase IA: folEA.
Step 3: 2,5-Diaminopyrimidine nucleoside triphosphate <=> 2,5-Diamino-6-(5'-triphosphoryl-3',4'-trihydroxy-2'-oxopentyl)-amino-4-oxopyrimidine (R05048, EC 3.5.4.16). Catalysed by GTP cyclohydrolase IA: folEA.
Step 4: 2,5-Diamino-6-(5'-triphosphoryl-3',4'-trihydroxy-2'-oxopentyl)-amino-4-oxopyrimidine => 7,8-Dihydroneopterin 3'-triphosphate. 7,8-Dihydroneopterin 3'-triphosphate + H2O <=> 2,5-Diamino-6-(5'-triphosphoryl-3',4'-trihydroxy-2'-oxopentyl)-amino-4-oxopyrimidine (R04639, EC 3.5.4.16). Catalysed by GTP cyclohydrolase IA: folEA.
Step 5: 7,8-Dihydroneopterin 3'-triphosphate => Dihydroneopterin phosphate. Reaction R04638. No gene is listed for this step.
Step 6: Dihydroneopterin phosphate => 7,8-Dihydroneopterin. Reaction R04621. No gene is listed for this step.
* Alternative to steps 5-6: 7,8-Dihydroneopterin 3'-triphosphate => 7,8-Dihydroneopterin. 7,8-Dihydroneopterin 3'-triphosphate + 3 H2O <=> 7,8-Dihydroneopterin + 3 Orthophosphate (R04620, EC 3.1.3.1). Catalysed by alkaline phosphatase: phoA (BAM5036_0869); alkaline phosphatase D: phoD (BAM5036_0248).
Step 7: 7,8-Dihydroneopterin => 6-(Hydroxymethyl)-7,8-dihydropterin. 7,8-Dihydroneopterin <=> Glycolaldehyde + 6-(Hydroxymethyl)-7,8-dihydropterin (R03504, EC 4.1.2.25). Catalysed by 7,8-dihydroneopterin aldolase/epimerase/oxygenase: folB (BAM5036_0081).
Step 8: 6-(Hydroxymethyl)-7,8-dihydropterin => 6-Hydroxymethyl-7,8-dihydropterin diphosphate. ATP + 6-(Hydroxymethyl)-7,8-dihydropterin <=> AMP + 6-Hydroxymethyl-7,8-dihydropterin diphosphate (R03503, EC 2.7.6.3). Catalysed by 2-amino-4-hydroxy-6-hydroxymethyldihydropteridine diphosphokinase: folK (BAM5036_0082).
Step 9: From the product of step 7: 6-(Hydroxymethyl)-7,8-dihydropterin => Dihydropteroate. 6-(Hydroxymethyl)-7,8-dihydropterin + 4-Aminobenzoate <=> Dihydropteroate + H2O (R03066, EC 2.5.1.15). Catalysed by dihydropteroate synthase: sul (BAM5036_0080).
Step 10: From the product of step 8: 6-Hydroxymethyl-7,8-dihydropterin diphosphate => Dihydropteroate. 6-Hydroxymethyl-7,8-dihydropterin diphosphate + 4-Aminobenzoate <=> Diphosphate + Dihydropteroate (R03067, EC 2.5.1.15). Catalysed by dihydropteroate synthase: sul.
Step 11: Dihydropteroate => Dihydrofolate. ATP + Dihydropteroate + L-Glutamate <=> ADP + Orthophosphate + Dihydrofolate (R02237, EC 6.3.2.12, 6.3.2.17). Catalysed by dihydrofolate synthase / folylpolyglutamate synthase: folC (BAM5036_2454).
Step 12: Dihydrofolate <=> Tetrahydrofolate. Tetrahydrofolate + NAD+ <=> Dihydrofolate + NADH + H+ (R00936, EC 1.5.1.3). Catalysed by dihydrofolate reductase: dfrA (BAM5036_1924). Alternatively: Tetrahydrofolate + NADP+ <=> Dihydrofolate + NADPH + H+ (R00939, EC 1.5.1.3). Catalysed by dihydrofolate reductase: dfrA.

## Reaction sequence 2
Step 1: GTP => Formamidopyrimidine nucleoside triphosphate. Reaction R00428 (folEA), as in step 1 of reaction sequence 1.
Step 2: Formamidopyrimidine nucleoside triphosphate => 2,5-Diaminopyrimidine nucleoside triphosphate. Reaction R05046 (folEA), as in step 2 of reaction sequence 1.
Step 3: 2,5-Diaminopyrimidine nucleoside triphosphate => 2,5-Diamino-6-(5'-triphosphoryl-3',4'-trihydroxy-2'-oxopentyl)-amino-4-oxopyrimidine. Reaction R05048 (folEA), as in step 3 of reaction sequence 1.
Step 4: 2,5-Diamino-6-(5'-triphosphoryl-3',4'-trihydroxy-2'-oxopentyl)-amino-4-oxopyrimidine => 7,8-Dihydroneopterin 3'-triphosphate. Reaction R04639 (folEA), as in step 4 of reaction sequence 1.
Step 5: 7,8-Dihydroneopterin 3'-triphosphate => 6-Carboxy-5,6,7,8-tetrahydropterin. 7,8-Dihydroneopterin 3'-triphosphate + H2O <=> 6-Carboxy-5,6,7,8-tetrahydropterin + Acetaldehyde + Triphosphate (R09959, EC 4.1.2.50). Catalysed by 6-pyruvoyltetrahydropterin/6-carboxytetrahydropterin synthase: queD (BAM5036_1286).
Step 6: 6-Carboxy-5,6,7,8-tetrahydropterin => 7-Carboxy-7-carbaguanine. 6-Carboxy-5,6,7,8-tetrahydropterin <=> 7-Carboxy-7-carbaguanine + Ammonia (R10002, EC 4.3.99.3). Catalysed by 7-carboxy-7-deazaguanine synthase: queE (BAM5036_1287).
Step 7: 7-Carboxy-7-carbaguanine => 7-Cyano-7-carbaguanine. 2 ATP + Ammonia + 7-Carboxy-7-carbaguanine <=> 2 AMP + 2 Diphosphate + 7-Cyano-7-carbaguanine (R09978, EC 6.3.4.20). Catalysed by 7-cyano-7-deazaguanine synthase: queC (BAM5036_1285).
Step 8: 7-Cyano-7-carbaguanine => 7-Aminomethyl-7-carbaguanine. 7-Aminomethyl-7-carbaguanine + 2 NADP+ <=> 7-Cyano-7-carbaguanine + 2 NADPH + 2 H+ (R07605, EC 1.7.1.13). Catalysed by 7-cyano-7-deazaguanine reductase: queF (BAM5036_1288).

## Reaction sequence 3
Step 1: GTP => (8S)-3',8-Cyclo-7,8-dihydroguanosine 5'-triphosphate. GTP + S-Adenosyl-L-methionine + Reduced acceptor <=> (8S)-3',8-Cyclo-7,8-dihydroguanosine 5'-triphosphate + 5'-Deoxyadenosine + L-Methionine + Acceptor (R09394, EC 4.1.99.22). Catalysed by GTP 3',8-cyclase: moaA (BAM5036_3316).
Step 2: (8S)-3',8-Cyclo-7,8-dihydroguanosine 5'-triphosphate => Precursor Z. (8S)-3',8-Cyclo-7,8-dihydroguanosine 5'-triphosphate + H2O <=> Precursor Z + Diphosphate (R11372, EC 4.6.1.17). Catalysed by cyclic pyranopterin monophosphate synthase: moaC (BAM5036_0563).
Step 3: Precursor Z => Molybdopterin. Precursor Z + 2 Thiocarboxy-[sulfur-carrier protein] <=> Molybdopterin + 2 Sulfur-carrier protein (R09395, EC 2.8.1.12). Catalysed by molybdopterin synthase catalytic subunit: moaE (BAM5036_1344).
Step 4: Molybdopterin => Adenylated molybdopterin. ATP + Molybdopterin <=> Diphosphate + Adenylated molybdopterin (R09726, EC 2.7.7.75). Catalysed by molybdopterin adenylyltransferase: moaB (BAM5036_2580).
Step 5: Adenylated molybdopterin => Molybdoenzyme molybdenum cofactor. Adenylated molybdopterin + Molybdate <=> Molybdoenzyme molybdenum cofactor + AMP + H2O (R09735, EC 2.10.1.1). Catalysed by molybdopterin molybdotransferase: moeA (BAM5036_1342).

## Further reactions
* GTP => 2,5-Diamino-6-(5-phospho-D-ribosylamino)pyrimidin-4(3H)-one. GTP + 4 H2O <=> Formate + 2,5-Diamino-6-(5-phospho-D-ribosylamino)pyrimidin-4(3H)-one + 2 Orthophosphate (R00425, EC 3.5.4.25). Catalysed by 3,4-dihydroxy 2-butanone 4-phosphate synthase / GTP cyclohydrolase II: ribAB (BAM5036_2066).
* 7,8-Dihydroneopterin 3'-triphosphate => 6-Pyruvoyltetrahydropterin. 7,8-Dihydroneopterin 3'-triphosphate <=> 6-Pyruvoyltetrahydropterin + Triphosphate (R04286, EC 4.2.3.12). Catalysed by 6-pyruvoyltetrahydropterin/6-carboxytetrahydropterin synthase: queD.
* 7,8-Dihydroneopterin => 7,8-Dihydroxanthopterin. 7,8-Dihydroneopterin + Oxygen <=> 7,8-Dihydroxanthopterin + Formate + Glycolaldehyde (R11037, EC 1.13.11.81). Catalysed by 7,8-dihydroneopterin aldolase/epimerase/oxygenase: folB.
* 7,8-Dihydroneopterin <=> 7,8-Dihydromonapterin (R11073, EC 5.1.99.8). Catalysed by 7,8-dihydroneopterin aldolase/epimerase/oxygenase: folB.
* Dihydrofolate <=> Folate. Dihydrofolate + NAD+ <=> Folate + NADH + H+ (R02235, EC 1.5.1.3). Catalysed by dihydrofolate reductase: dfrA.
* Folate => Tetrahydrofolate. Tetrahydrofolate + 2 NAD+ <=> Folate + 2 NADH + 2 H+ (R00937, EC 1.5.1.3). Catalysed by dihydrofolate reductase: dfrA.
* Tetrahydrofolate <=> THF-L-glutamate. ATP + Tetrahydrofolate + L-Glutamate <=> ADP + Orthophosphate + THF-L-glutamate (R00942, EC 6.3.2.17). Catalysed by dihydrofolate synthase / folylpolyglutamate synthase: folC.
* Folate => Tetrahydrofolate. Tetrahydrofolate + 2 NADP+ <=> Folate + 2 NADPH + 2 H+ (R00940, EC 1.5.1.3). Catalysed by dihydrofolate reductase: dfrA.
* Dihydrofolate <=> Folate. Dihydrofolate + NADP+ <=> Folate + NADPH + H+ (R02236, EC 1.5.1.3). Catalysed by dihydrofolate reductase: dfrA.
* 7,8-Dihydrobiopterin => Tetrahydrobiopterin. Tetrahydrobiopterin + NADP+ <=> 7,8-Dihydrobiopterin + NADPH + H+ (R11765, EC 1.5.1.3). Catalysed by dihydrofolate reductase: dfrA.
* Molybdoenzyme molybdenum cofactor => Guanylyl molybdenum cofactor. Molybdoenzyme molybdenum cofactor + GTP <=> Guanylyl molybdenum cofactor + Diphosphate (R11581, EC 2.7.7.77). Catalysed by molybdenum cofactor guanylyltransferase: mobA (BAM5036_1340).
* Molybdoenzyme molybdenum cofactor => Cytidylyl molybdenum cofactor. Molybdoenzyme molybdenum cofactor + CTP <=> Cytidylyl molybdenum cofactor + Diphosphate (R11582, EC 2.7.7.76). Catalysed by molybdenum cofactor cytidylyltransferase: BAM5036_3624.
* 4-Amino-4-deoxychorismate => 4-Aminobenzoate. 4-Amino-4-deoxychorismate <=> 4-Aminobenzoate + Pyruvate (R05553, EC 4.1.3.38). Catalysed by 4-amino-4-deoxychorismate lyase: pabC (BAM5036_0079).
* Chorismate => 4-Amino-4-deoxychorismate. Chorismate + 2 L-Glutamine + H2O <=> 4-Amino-4-deoxychorismate + 2 L-Glutamate + Ammonia (R12939, EC 2.6.1.123). Catalysed by 4-amino-4-deoxychorismate synthase (2-amino-4-deoxychorismate-forming) component II: pabA (BAM5036_0078); 4-amino-4-deoxychorismate synthase (2-amino-4-deoxychorismate-forming) component I: pabB (BAM5036_0077).
* THF-polyglutamate <=> THF-polyglutamate. ATP + THF-polyglutamate(n) + L-Glutamate <=> ADP + Orthophosphate + THF-polyglutamate(n+1) (R04241, EC 6.3.2.17). Catalysed by dihydrofolate synthase / folylpolyglutamate synthase: folC.

This pathway is Folate biosynthesis - Bacillus velezensis UCMB5036.
KEGG pathway baml00790
Class: Metabolism > Metabolism of cofactors and vitamins

## Modules complete in this genome
* Tetrahydrofolate biosynthesis, GTP => THF (M00126)
* Molybdenum cofactor biosynthesis, GTP => molybdenum cofactor (M00880)
* PreQ1 biosynthesis, GTP => 7-Aminomethyl-7-deazaguanine (M00988)
